Fatty acid elongation in mitochondria in Homo sapiens
Subsystem of S1SBMLmodel (Benjamin-Reyes-S/Microbiome_Knowledge_Graph_Use_Cases), a genome-scale metabolic model of Homo sapiens. It holds 7 reactions and 10 genes.

reaction | equation | compartment | EC | gene rule | PMID
MECR16C_MitoCore: MECR16C MitoCore trans-Hexadec-2-enoyl-CoA + NADPH + H+ --> Palmitoyl-CoA + NADP+ | (S)-3-Hydroxyhexadecanoyl-CoA + NADPH + H -> Palmitoyl-CoA + NADP | mitochondrion | 1.3.1.38 | MECR | -
ACOT2_MitoCore: ACOT2 MitoCore Palmitoyl-CoA + H2O --> CoA + Hexadecanoic acid | Palmitoyl-CoA + H2O -> CoA + Hexadecanoic acid | mitochondrion | 3.1.2.2 | ACOT2 or ACOT7 or PPT1 or BAAT or ACOT4 or ACOT1 or ACOT6 or PPT2 or EGFL8 | -
MECR14C_MitoCore: MECR14C MitoCore trans-Tetradec-2-enoyl-CoA + NADPH + H+ --> Tetradecanoyl-CoA + NADP+ | trans-Tetradec-2-enoyl-CoA + NADPH + H -> Tetradecanoyl-CoA + NADP | mitochondrion | 1.3.1.38 | MECR | -
r0638: r0638 Lauroyl-CoA + NADP+ --> 2-trans-Dodecenoyl-CoA + NADPH + H+ | H + NADPH + 2-trans-Dodecenoyl-CoA -> NADP + Lauroyl-CoA | mitochondrion | 1.3.1.38 | MECR | -
r0735: r0735 Decanoyl-CoA + NADP+ --> trans-Dec-2-enoyl-CoA + NADPH + H+ | H + NADPH + trans-Dec-2-enoyl-CoA -> NADP + Decanoyl-CoA | mitochondrion | 1.3.1.38 | MECR | -
r0633: r0633 Octanoyl-CoA + NADP+ --> trans-Oct-2-enoyl-CoA + NADPH + H+ | H + NADPH + trans-Oct-2-enoyl-CoA -> NADP + Octanoyl-CoA | mitochondrion | 1.3.1.38, 1.3.1.10, 1.3.1.104, 1.3.1.8 | MECR | -
r0791: r0791 trans-Hex-2-enoyl-CoA + NADPH + H+ --> Hexanoyl-CoA + NADP+ | H + NADPH + trans-Hex-2-enoyl-CoA -> NADP + Hexanoyl-CoA | mitochondrion | 1.3.1.38 | MECR | -

Genes: ACOT2, ACOT7, PPT1, BAAT, ACOT4, ACOT1, ACOT6, PPT2, EGFL8, MECR